# De Novo Triacylglycerol Biosynthesis TG(18:0/22:6(4Z,7Z,10Z,13Z,16Z,19Z)/24:1(15Z)) (SMP0074845, PW075861)

Organism: Bos taurus
Category: Metabolic

## Description
A triglyceride (TG, triacylglycerol, TAG, or triacylglyceride) is an ester derived from glycerol and three fatty acids. Triglycerides are the main constituents of body fat in humans and other animals, as well as vegetable fat. They are also present in the blood to enable the bidirectional transference of adipose fat and blood glucose from the liver, and are a major component of human skin oils (Wikipedia). De novo biosynthesis of triglycerides is also known as the phosphatidic acid pathway, and it is mainly associated with the liver and adipose tissue. All membrane-localized enzymes are coloured dark green in the image. First, dihydroxyacetone phosphate (or glycerone phosphate) from glycolysis is used by the cytosolic enzyme glycerol-3-phosphate dehydrogenase [NAD(+)] to synthesize sn-glycerol 3-phosphate. Second, the mitochondrial outer membrane enzyme glycerol-3-phosphate acyltransferase esterifies an acyl-group to the sn-1 position of sn-glycerol 3-phosphate to form 1-acyl-sn-glycerol 3-phosphate (lysophosphatidic acid or LPA). The next three steps are localized to the endoplasmic reticulum membrane. The enzyme 1-acyl-sn-glycerol-3-phosphate acyltransferase converts LPA into phosphatidic acid (1,2-diacyl-sn-glycerol 3-phosphate) by esterifying an acyl-group to the sn-2 position of the glycerol backbone. Next, magnesium-dependent phosphatidate phosphatase catalyzes the conversion of phosphatidic acid into diacylglycerol. Last, the enzyme diacylglycerol O-acyltransferase synthesizes triacylglycerol from diacylglycerol and a fatty acyl-CoA.

## Proteins
Glycerol-3-phosphate dehydrogenase [NAD(+)], cytoplasmic (GPD1, Q5EA88); Dihydroxyacetone phosphate acyltransferase (GNPAT, A4IF87); Lipin 1 (LPIN1, E1BPE8); Diacylglycerol O-acyltransferase 1 (DGAT1, Q8MK44); 1-acyl-sn-glycerol-3-phosphate acyltransferase alpha (AGPAT1, Q95JH2)

## Metabolites
Coenzyme A; DG(18:0/22:6(4Z,7Z,10Z,13Z,16Z,19Z)/0:0); Dihydroxyacetone phosphate; Docosahexaenoyl-CoA; Glycerol 3-phosphate; Hydrogen Ion; LPA(18:0/0:0); NAD; NADH; Nervonoyl-CoA; PA(18:0/22:6(4Z,7Z,10Z,13Z,16Z,19Z)); Phosphate; Stearoyl-CoA; TG(18:0/22:6(4Z,7Z,10Z,13Z,16Z,19Z)/24:1(15Z)); Water

## Reactions
1. NADH + Dihydroxyacetone phosphate + Hydrogen Ion => NAD + Glycerol 3-phosphate; enzyme: Glycerol-3-phosphate dehydrogenase [NAD(+)], cytoplasmic (GPD1)
2. Stearoyl-CoA + Glycerol 3-phosphate => Coenzyme A + LPA(18:0/0:0); enzyme: Dihydroxyacetone phosphate acyltransferase (GNPAT)
3. Transport: LPA(18:0/0:0) [Mitochondrial Outer Membrane] => LPA(18:0/0:0) [Endoplasmic Reticulum Membrane]
4. Docosahexaenoyl-CoA + LPA(18:0/0:0) => Coenzyme A + PA(18:0/22:6(4Z,7Z,10Z,13Z,16Z,19Z)); enzyme: 1-acyl-sn-glycerol-3-phosphate acyltransferase alpha (AGPAT1)
5. Water + PA(18:0/22:6(4Z,7Z,10Z,13Z,16Z,19Z)) => DG(18:0/22:6(4Z,7Z,10Z,13Z,16Z,19Z)/0:0) + Phosphate; enzyme: Lipin 1 (LPIN1)
6. Nervonoyl-CoA + DG(18:0/22:6(4Z,7Z,10Z,13Z,16Z,19Z)/0:0) => Coenzyme A + TG(18:0/22:6(4Z,7Z,10Z,13Z,16Z,19Z)/24:1(15Z)); enzyme: Diacylglycerol O-acyltransferase 1 (DGAT1)

## Linked pathways
Glycolysis via Dihydroxyacetone phosphate